# Starch and sucrose metabolism - Flavobacterium sp. CLA17
KEGG pathway flav00500
Organism: Flavobacterium sp. CLA17 (Prokaryotes > Bacteria > Bacteroidota > Flavobacterium)
Derived from the reference map by orthology, which does not show that the pathway is active here.
Only part of this genome's gene assignments is listed here.
Class: Metabolism > Carbohydrate metabolism

Reactions
* D-Glucose 1-phosphate => ADP-glucose. ATP + D-Glucose 1-phosphate <=> Diphosphate + ADP-glucose (R00948, EC 2.7.7.27). Catalysed by glucose-1-phosphate adenylyltransferase: HAV12_011505.
* Amylose <=> Starch (R02110, EC 2.4.1.18). Catalysed by 1,4-alpha-glucan branching enzyme: glgB (HAV12_011510).
* D-Glucose 6-phosphate <=> D-Fructose 6-phosphate (R00771, EC 5.3.1.9). Catalysed by glucose-6-phosphate isomerase: pgi (HAV12_002110).
* Cellobiose => D-Glucose. Cellobiose + H2O <=> 2 D-Glucose (R00306, EC 3.2.1.21). Catalysed by beta-glucosidase: HAV12_001955, HAV12_006850, HAV12_015155, HAV12_018565.
* Cellodextrin => Cellobiose + D-Glucose. Cellodextrin + (n-2) H2O <=> (n-2) D-Glucose + Cellobiose (R02887, EC 3.2.1.21). Catalysed by beta-glucosidase: HAV12_001955, HAV12_006850, HAV12_015155, HAV12_018565.
* Starch <=> Dextrin + Maltose (R02112, EC 3.2.1.1). Catalysed by alpha-amylase: HAV12_018805.
* Maltose => D-Glucose. Maltose + H2O <=> 2 D-Glucose (R00028, EC 3.2.1.20). Catalysed by alpha-glucosidase: HAV12_006255.
* Maltodextrin => Maltose. Maltodextrin + H2O <=> Maltose (R11262, EC 3.2.1.1). Catalysed by alpha-amylase: HAV12_018805.
* Sucrose => D-Glucose + D-Fructose. Sucrose + H2O <=> D-Fructose + D-Glucose (R00801, EC 3.2.1.20). Catalysed by alpha-glucosidase: HAV12_006255.
* beta-D-Glucoside => D-Glucose. beta-D-Glucoside + H2O <=> D-Glucose + ROH (R03527, EC 3.2.1.21). Catalysed by beta-glucosidase: HAV12_001955, HAV12_006850, HAV12_015155, HAV12_018565.

Modules complete in this genome
* Glycogen biosynthesis, glucose-1P => glycogen/starch (M00854)
